Tetrahydrobiopterin metabolism in Streptococcus intermedius F0413
Subsystem of AGORA2 Streptococcus intermedius F0413, a genome-scale metabolic model of Streptococcus intermedius F0413, version 2.01. It holds 3 reactions and 2 genes.

1. Sepiapterin aminohydrolase
   H2O + H+ + Sepiapterin <=> Ammonium + Xanthopterin-B2  (cytosol)
   Genes: HMPREF9177_RS07240

2. 6, 7-Dihydropteridine Reductase, EC 1.5.1.34
   6,7-dihydrobiopterin + H+ + NADH => NAD+ + 5,6,7,8-tetrahydrobiopterin  (cytosol)
   Genes: HMPREF9177_RS03550

3. NADPH:6, 7-Dihydropteridine Oxidoreductase Ec:1.5.1.34
   6,7-dihydrobiopterin + H+ + NADPH => NADP+ + 5,6,7,8-tetrahydrobiopterin  (cytosol)
   Genes: HMPREF9177_RS03550

Genes: HMPREF9177_RS07240, HMPREF9177_RS03550